# De Novo Triacylglycerol Biosynthesis TG(16:1(9Z)/24:0/18:1(11Z)) (SMP0154490, PW156159)

Organism: Bos taurus
Category: Metabolite Pathway / Metabolic
Propagated by homology from SMP0021282

## Summary
A triglyceride (TG, triacylglycerol, TAG, or triacylglyceride) is an ester derived from glycerol and three fatty acids. Triglycerides are the main constituents of body fat in humans and other animals, as well as vegetable fat. They are also present in the blood to enable the bidirectional transference of adipose fat and blood glucose from the liver, and are a major component of human skin oils. (Wikipedia) De novo biosynthesis of triglycerides is also known as the phosphatidic acid pathway, and it is mainly associated with the liver and adipose tissue. All membrane-localized enzymes are coloured dark green in the image. First, dihydroxyacetone phosphate (or glycerone phosphate) from glycolysis is used by the cytosolic enzyme glycerol-3-phosphate dehydrogenase [NAD(+)] to synthesize sn-glycerol 3-phosphate. Second, the mitochondrial outer membrane enzyme glycerol-3-phosphate acyltransferase esterifies an acyl-group to the sn-1 position of sn-glycerol 3-phosphate to form 1-acyl-sn-glycerol 3-phosphate (lysophosphatidic acid or LPA). The next three steps are localized to the endoplasmic reticulum membrane. The enzyme 1-acyl-sn-glycerol-3-phosphate acyltransferase converts LPA into phosphatidic acid (1,2-diacyl-sn-glycerol 3-phosphate) by esterifying an acyl-group to the sn-2 position of the glycerol backbone. Next, magnesium-dependent phosphatidate phosphatase catalyzes the conversion of phosphatidic acid into diacylglycerol. Last, the enzyme diacylglycerol O-acyltransferase synthesizes triacylglycerol from diacylglycerol and a fatty acyl-CoA.

## Proteins
Glycerol-3-phosphate dehydrogenase [NAD(+)], cytoplasmic (GPD1, Q5EA88)

## Metabolites
cis-Vaccenoyl-CoA; Coenzyme A; DG(16:1(9Z)/24:0/0:0); Dihydroxyacetone phosphate; Glycerol 3-phosphate; Hydrogen Ion; LysoPA(16:1(9Z)/0:0); NAD; NADH; PA(16:1(9Z)/24:0); Palmitoleyl-CoA; Phosphate; Tetracosanoyl-CoA  ; TG(16:1(9Z)/24:0/18:1(11Z)); Water

## Reactions among these elements
1. Dihydroxyacetone phosphate + NADH => Glycerol 3-phosphate + NAD; catalyst: Glycerol-3-phosphate dehydrogenase [NAD(+)], cytoplasmic (GPD1)
2. Palmitoleyl-CoA + Glycerol 3-phosphate => Coenzyme A + LysoPA(16:1(9Z)/0:0); catalyst: Glycerol-3-phosphate acyltransferase (GNPAT), glycerol-3-phosphate acyltransferase
3. LysoPA(16:1(9Z)/0:0) + Tetracosanoyl-CoA   => Coenzyme A + PA(16:1(9Z)/24:0); catalyst: 1-Acyl-sn-glycerol-3-phosphate acyltransferase (AGPAT1)
4. PA(16:1(9Z)/24:0) + Water => DG(16:1(9Z)/24:0/0:0) + Phosphate; catalyst: Phosphatidate phosphatase
5. DG(16:1(9Z)/24:0/0:0) + cis-Vaccenoyl-CoA => TG(16:1(9Z)/24:0/18:1(11Z)) + Coenzyme A; catalyst: Diacylglycerol O-acyltransferase

## References
PMID 16305752, PMID 16276094, PMID 11860120, PMID 19393038, PMID 11827942, PMID 12077321